A KEGG organism pathway
Organism: Burkholderia sp. CCGE1001 (Prokaryotes > Bacteria > Betaproteobacteria > Burkholderia)
The steps and any description are KEGG's general ones. This genome's genes are matched to them by orthology.

Genes
- BC1001_5238: aspartate racemase [K01779; EC 5.1.1.13]
- BC1001_PA6240: Aspartate racemase [K01779; EC 5.1.1.13]

The pathway described above: Nonribosomal peptide structures - Burkholderia sp. CCGE1001
KEGG pathway bug01054
Class: Metabolism > Metabolism of terpenoids and polyketides
